One subsystem of agita_genomic (mishakula-group/Dechloromonas_agitata_GSM), a genome-scale metabolic model of an organism or community that the file does not name: 8 reactions and 6 genes.

- ATP-c0 + Riboflavin-c0 => H+-c0 + ADP-c0 + FMN-c0 in the cytosol. ATP:riboflavin 5'-phosphotransferase (EC 2.7.1.26), encoded by NZ_KI912532_1_2066535_2067404.
- ATP-c0 + FMN-c0 <=> PPi-c0 + FAD-c0 in the cytosol. ATP:FMN adenylyltransferase (EC 2.7.7.2), encoded by NZ_KI912532_1_2066535_2067404.
- NADP-c0 + 5-Amino-6--5-phosphoribitylaminouracil-c0 <=> H+-c0 + NADPH-c0 + 5-Amino-6--5-phosphoribosylaminouracil-c0 in the cytosol. 5-amino-6-(5-phosphoribitylamino)uracil:NADP+ 1'-oxidoreductase (EC 1.1.1.193), encoded by NZ_KI912532_1_1530958_1531923.
- H2O-c0 + H+-c0 + 2,5-Diamino-6-(5'-phosphoribosylamino)-4-pyrimidineone => NH3-c0 + 5-Amino-6--5-phosphoribosylaminouracil-c0 in the cytosol. 2,5-Diamino-6-hydroxy-4-(5-phosphoribosylamino)-pyrimidine 2-aminohydrolase (EC 3.5.4.26), encoded by NZ_KI912532_1_1530982_1532043.
- 4--1-D-Ribitylamino-5-aminouracil-c0 + 3-4-dihydroxy-2-butanone4-phosphate-c0 <=> 2 H2O-c0 + Phosphate-c0 + H+-c0 + 6-7-Dimethyl-8--1-D-ribityllumazine-c0 in the cytosol. 5-amino-6-(D-ribitylamino)uracil butanedionetransferase (EC 2.5.1.78), encoded by NZ_KI912532_1_1344945_1344478.
- 3 H2O-c0 + GTP-c0 => PPi-c0 + 3 H+-c0 + Formate-c0 + 2,5-Diamino-6-(5'-phosphoribosylamino)-4-pyrimidineone in the cytosol. GTP 7,8-8,9-dihydrolase (diphosphate-forming) (EC 3.5.4.25), encoded by NZ_KI912532_1_1346040_1344955.
- H2O-c0 + H+-c0 + 2,5-diamino-6-ribitylamino-4(3H)-pyrimidinone 5'-phosphate => NH3-c0 + 5-Amino-6--5-phosphoribitylaminouracil-c0 in the cytosol. 2,5-diamino-6-ribitylamino-4(3H)-pyrimidinone 5'-phosphate deaminase (EC 3.5.4.26), encoded by NZ_KI912532_1_1530982_1532043.
- D-Ribulose5-phosphate-c0 => H+-c0 + Formate-c0 + 3-4-dihydroxy-2-butanone4-phosphate-c0 in the cytosol. D-ribulose 5-phosphate formate-lyase (L-3,4-dihydroxybutan-2-one 4-phosphate-forming) (EC 4.1.99.12), encoded by NZ_KI912532_1_1346040_1344982.

Subsystem: flavin biosynthesis I (bacteria and plants)